Pathway: Biosynthesis of amino acids - Acetobacter persici
KEGG pathway aper01230
Organism: Acetobacter persici (Prokaryotes > Bacteria > Alphaproteobacteria > Acetobacter)
Genes are placed on KEGG's reference pathway by orthology. The organism may not use every step.
Class: Pathway map

Valine/isoleucine biosynthesis, pyruvate => valine / 2-oxobutanoate => isoleucine (module M00019, complete in this genome)
1. Pyruvate => (S)-2-Acetolactate. (S)-2-Acetolactate + CO2 <=> 2 Pyruvate (R00226, EC 2.2.1.6). Catalysed by acetolactate synthase I/II/III large subunit: A0U91_06115, A0U91_12435; acetolactate synthase I/III small subunit: A0U91_12440.
2. (S)-2-Acetolactate <=> 3-Hydroxy-3-methyl-2-oxobutanoic acid (R05071, EC 1.1.1.86). Catalysed by ketol-acid reductoisomerase: A0U91_12445.
3. 3-Hydroxy-3-methyl-2-oxobutanoic acid => (R)-2,3-Dihydroxy-3-methylbutanoate. (R)-2,3-Dihydroxy-3-methylbutanoate + NADP+ <=> 3-Hydroxy-3-methyl-2-oxobutanoic acid + NADPH + H+ (R04440, EC 1.1.1.86). Catalysed by ketol-acid reductoisomerase: A0U91_12445.
- Alternative to steps 2-3: (S)-2-Acetolactate => (R)-2,3-Dihydroxy-3-methylbutanoate. (R)-2,3-Dihydroxy-3-methylbutanoate + NADP+ <=> (S)-2-Acetolactate + NADPH + H+ (R04439, EC 1.1.1.86). Catalysed by ketol-acid reductoisomerase: A0U91_12445.
4. (R)-2,3-Dihydroxy-3-methylbutanoate => 3-Methyl-2-oxobutanoic acid. (R)-2,3-Dihydroxy-3-methylbutanoate <=> 3-Methyl-2-oxobutanoic acid + H2O (R04441, EC 4.2.1.9). Catalysed by dihydroxy-acid dehydratase: A0U91_07405.
5. 3-Methyl-2-oxobutanoic acid <=> L-Valine. L-Valine + 2-Oxoglutarate <=> 3-Methyl-2-oxobutanoic acid + L-Glutamate (R01214, EC 2.6.1.42). Catalysed by branched-chain amino acid aminotransferase: A0U91_11800, A0U91_12325.
6. New starting compound: 2-Oxobutanoate => (S)-2-Aceto-2-hydroxybutanoate. Pyruvate + 2-Oxobutanoate <=> (S)-2-Aceto-2-hydroxybutanoate + CO2 (R08648, EC 2.2.1.6). Catalysed by acetolactate synthase I/II/III large subunit: A0U91_06115, A0U91_12435; acetolactate synthase I/III small subunit: A0U91_12440.
7. (S)-2-Aceto-2-hydroxybutanoate <=> (R)-3-Hydroxy-3-methyl-2-oxopentanoate (R05069, EC 1.1.1.86). Catalysed by ketol-acid reductoisomerase: A0U91_12445.
8. (R)-3-Hydroxy-3-methyl-2-oxopentanoate => (R)-2,3-Dihydroxy-3-methylpentanoate. (R)-2,3-Dihydroxy-3-methylpentanoate + NADP+ <=> (R)-3-Hydroxy-3-methyl-2-oxopentanoate + NADPH + H+ (R05068, EC 1.1.1.86). Catalysed by ketol-acid reductoisomerase: A0U91_12445.
9. (R)-2,3-Dihydroxy-3-methylpentanoate => (S)-3-Methyl-2-oxopentanoic acid. (R)-2,3-Dihydroxy-3-methylpentanoate <=> (S)-3-Methyl-2-oxopentanoic acid + H2O (R05070, EC 4.2.1.9). Catalysed by dihydroxy-acid dehydratase: A0U91_07405.
10. (S)-3-Methyl-2-oxopentanoic acid <=> L-Isoleucine. L-Isoleucine + 2-Oxoglutarate <=> (S)-3-Methyl-2-oxopentanoic acid + L-Glutamate (R02199, EC 2.6.1.42). Catalysed by branched-chain amino acid aminotransferase: A0U91_11800, A0U91_12325.

Ornithine biosynthesis, glutamate => ornithine (module M00028, complete in this genome)
1. L-Glutamate => N-Acetyl-L-glutamate. Acetyl-CoA + L-Glutamate <=> CoA + N-Acetyl-L-glutamate (R00259, EC 2.3.1.1). Catalysed by glutamate N-acetyltransferase / amino-acid N-acetyltransferase: A0U91_08935.
2. N-Acetyl-L-glutamate => N-Acetyl-L-glutamate 5-phosphate. ATP + N-Acetyl-L-glutamate <=> ADP + N-Acetyl-L-glutamate 5-phosphate (R02649, EC 2.7.2.8). Catalysed by acetylglutamate kinase: A0U91_04860.
3. N-Acetyl-L-glutamate 5-phosphate => N-Acetyl-L-glutamate 5-semialdehyde. N-Acetyl-L-glutamate 5-semialdehyde + Orthophosphate + NADP+ <=> N-Acetyl-L-glutamate 5-phosphate + NADPH + H+ (R03443, EC 1.2.1.38). Catalysed by N-acetyl-gamma-glutamyl-phosphate reductase: A0U91_06350.
4. N-Acetyl-L-glutamate 5-semialdehyde => N-Acetylornithine. N-Acetylornithine + 2-Oxoglutarate <=> N-Acetyl-L-glutamate 5-semialdehyde + L-Glutamate (R02283, EC 2.6.1.11). Catalysed by acetylornithine/N-succinyldiaminopimelate aminotransferase: A0U91_04445.
5. N-Acetylornithine => L-Ornithine. N-Acetylornithine + L-Glutamate <=> L-Ornithine + N-Acetyl-L-glutamate (R02282, EC 2.3.1.35). Catalysed by glutamate N-acetyltransferase / amino-acid N-acetyltransferase: A0U91_08935.

Citrate cycle, first carbon oxidation, oxaloacetate => 2-oxoglutarate (module M00010, complete in this genome)
1. Oxaloacetate + Acetyl-CoA => Citrate. Citrate + CoA <=> Acetyl-CoA + H2O + Oxaloacetate (R00351, EC 2.3.3.1, 2.3.3.5). Catalysed by citrate synthase: gltA (A0U91_02840); 2-methylcitrate synthase: A0U91_05790.
2. Citrate => Isocitrate. Citrate <=> cis-Aconitate + H2O (R01325, EC 4.2.1.3). Catalysed by aconitate hydratase: A0U91_07565. Then: Isocitrate <=> cis-Aconitate + H2O (R01900, EC 4.2.1.3). Catalysed by aconitate hydratase: A0U91_07565. Alternatively: Citrate <=> Isocitrate (R01324, EC 4.2.1.3). Catalysed by aconitate hydratase: A0U91_07565.
3. Isocitrate => 2-Oxoglutarate. Isocitrate + NADP+ <=> Oxalosuccinate + NADPH + H+ (R01899, EC 1.1.1.42). Catalysed by isocitrate dehydrogenase: A0U91_05120. Then: Oxalosuccinate <=> 2-Oxoglutarate + CO2 (R00268, EC 1.1.1.42). Catalysed by isocitrate dehydrogenase: A0U91_05120. Alternatively: Isocitrate + NADP+ <=> 2-Oxoglutarate + CO2 + NADPH + H+ (R00267, EC 1.1.1.42). Catalysed by isocitrate dehydrogenase: A0U91_05120. Alternatively: Isocitrate + NAD+ <=> 2-Oxoglutarate + CO2 + NADH + H+ (R00709, EC 1.1.1.41). Catalysed by isocitrate dehydrogenase (NAD+): A0U91_02965.

Serine biosynthesis, glycerate-3P => serine (module M00020, complete in this genome)
1. 3-Phospho-D-glycerate <=> 3-Phosphonooxypyruvate. 3-Phospho-D-glycerate + NAD+ <=> 3-Phosphonooxypyruvate + NADH + H+ (R01513, EC 1.1.1.95). Catalysed by D-3-phosphoglycerate dehydrogenase / 2-oxoglutarate reductase: A0U91_02175.
2. 3-Phosphonooxypyruvate <=> O-Phospho-L-serine. O-Phospho-L-serine + 2-Oxoglutarate <=> 3-Phosphonooxypyruvate + L-Glutamate (R04173, EC 2.6.1.52). Catalysed by phosphoserine aminotransferase: A0U91_08565.
3. O-Phospho-L-serine => L-Serine. O-Phospho-L-serine + H2O <=> L-Serine + Orthophosphate (R00582, EC 3.1.3.3). Catalysed by phosphoserine phosphatase: A0U91_12425.

Proline biosynthesis, glutamate => proline (module M00015, complete in this genome)
1. L-Glutamate => L-Glutamyl 5-phosphate. ATP + L-Glutamate <=> ADP + L-Glutamyl 5-phosphate (R00239, EC 2.7.2.11). Catalysed by glutamate 5-kinase: A0U91_12640.
2. L-Glutamyl 5-phosphate => L-Glutamate 5-semialdehyde. L-Glutamate 5-semialdehyde + Orthophosphate + NADP+ <=> L-Glutamyl 5-phosphate + NADPH + H+ (R03313, EC 1.2.1.41). Catalysed by glutamate-5-semialdehyde dehydrogenase: proA (A0U91_06195).
3. L-Glutamate 5-semialdehyde => (S)-1-Pyrroline-5-carboxylate. L-Glutamate 5-semialdehyde <=> (S)-1-Pyrroline-5-carboxylate + H2O (R03314). Non-enzymatic.
4. (S)-1-Pyrroline-5-carboxylate => L-Proline. L-Proline + NADP+ <=> (S)-1-Pyrroline-5-carboxylate + NADPH + H+ (R01251, EC 1.5.1.2). Catalysed by pyrroline-5-carboxylate reductase: A0U91_08260.

Arginine biosynthesis, ornithine => arginine (module M00844, complete in this genome)
1. Carbamoyl phosphate + L-Ornithine => L-Citrulline. Carbamoyl phosphate + L-Ornithine <=> Orthophosphate + L-Citrulline (R01398, EC 2.1.3.3). Catalysed by ornithine carbamoyltransferase: A0U91_04450.
2. L-Citrulline + L-Aspartate => N-(L-Arginino)succinate. ATP + L-Citrulline + L-Aspartate <=> AMP + Diphosphate + N-(L-Arginino)succinate (R01954, EC 6.3.4.5). Catalysed by argininosuccinate synthase: A0U91_00535.
3. N-(L-Arginino)succinate => L-Arginine + Fumarate. N-(L-Arginino)succinate <=> Fumarate + L-Arginine (R01086, EC 4.3.2.1). Catalysed by argininosuccinate lyase: A0U91_03975.

Cysteine biosynthesis, serine => cysteine (module M00021, complete in this genome)
1. L-Serine => O-Acetyl-L-serine. L-Serine + Acetyl-CoA <=> O-Acetyl-L-serine + CoA (R00586, EC 2.3.1.30). Catalysed by serine O-acetyltransferase: A0U91_09935, A0U91_12965.
2. O-Acetyl-L-serine + Hydrogen sulfide => L-Cysteine. O-Acetyl-L-serine + Hydrogen sulfide <=> L-Cysteine + Acetate (R00897, EC 2.5.1.47). Catalysed by cysteine synthase: A0U91_04345, A0U91_10450.

Lysine biosynthesis, succinyl-DAP pathway, aspartate => lysine (module M00016, partly present)
1. L-Aspartate => 4-Phospho-L-aspartate. ATP + L-Aspartate <=> ADP + 4-Phospho-L-aspartate (R00480, EC 2.7.2.4). Catalysed by aspartate kinase: A0U91_02515.
2. 4-Phospho-L-aspartate => L-Aspartate 4-semialdehyde. L-Aspartate 4-semialdehyde + Orthophosphate + NADP+ <=> 4-Phospho-L-aspartate + NADPH + H+ (R02291, EC 1.2.1.11). Catalysed by aspartate-semialdehyde dehydrogenase: A0U91_08590.
3. L-Aspartate 4-semialdehyde => (2S,4S)-4-Hydroxy-2,3,4,5-tetrahydrodipicolinate. L-Aspartate 4-semialdehyde + Pyruvate <=> (2S,4S)-4-Hydroxy-2,3,4,5-tetrahydrodipicolinate + H2O (R10147, EC 4.3.3.7). Catalysed by 4-hydroxy-tetrahydrodipicolinate synthase: A0U91_02200.
4. (2S,4S)-4-Hydroxy-2,3,4,5-tetrahydrodipicolinate => 2,3,4,5-Tetrahydrodipicolinate. 2,3,4,5-Tetrahydrodipicolinate + NAD+ + H2O <=> (2S,4S)-4-Hydroxy-2,3,4,5-tetrahydrodipicolinate + NADH + H+ (R04198, EC 1.17.1.8). Catalysed by 4-hydroxy-tetrahydrodipicolinate reductase: A0U91_06540. Alternatively: 2,3,4,5-Tetrahydrodipicolinate + NADP+ + H2O <=> (2S,4S)-4-Hydroxy-2,3,4,5-tetrahydrodipicolinate + NADPH + H+ (R04199, EC 1.17.1.8). Catalysed by 4-hydroxy-tetrahydrodipicolinate reductase: A0U91_06540.
5. 2,3,4,5-Tetrahydrodipicolinate => N-Succinyl-2-L-amino-6-oxoheptanedioate. Succinyl-CoA + 2,3,4,5-Tetrahydrodipicolinate + H2O <=> CoA + N-Succinyl-2-L-amino-6-oxoheptanedioate (R04365, EC 2.3.1.117). Catalysed by 2,3,4,5-tetrahydropyridine-2,6-dicarboxylate N-succinyltransferase: A0U91_04855.
6. N-Succinyl-2-L-amino-6-oxoheptanedioate => N-Succinyl-LL-2,6-diaminoheptanedioate. N-Succinyl-LL-2,6-diaminoheptanedioate + 2-Oxoglutarate <=> N-Succinyl-2-L-amino-6-oxoheptanedioate + L-Glutamate (R04475, EC 2.6.1.17). Catalysed by acetylornithine/N-succinyldiaminopimelate aminotransferase: A0U91_04445; N-succinyldiaminopimelate aminotransferase: A0U91_05090.
7. N-Succinyl-LL-2,6-diaminoheptanedioate => LL-2,6-Diaminoheptanedioate. Reaction R02734. No gene is listed for this step.
8. LL-2,6-Diaminoheptanedioate <=> meso-2,6-Diaminoheptanedioate (R02735, EC 5.1.1.7). Catalysed by diaminopimelate epimerase: A0U91_07335.
9. meso-2,6-Diaminoheptanedioate => L-Lysine. meso-2,6-Diaminoheptanedioate <=> L-Lysine + CO2 (R00451, EC 4.1.1.20). Catalysed by diaminopimelate decarboxylase: A0U91_03980.

Histidine biosynthesis, PRPP => histidine (module M00026, partly present)
1. 5-Phospho-alpha-D-ribose 1-diphosphate => 1-(5-Phospho-D-ribosyl)-ATP. 1-(5-Phospho-D-ribosyl)-ATP + Diphosphate <=> ATP + 5-Phospho-alpha-D-ribose 1-diphosphate (R01071, EC 2.4.2.17). Catalysed by ATP phosphoribosyltransferase regulatory subunit: A0U91_06425.
2. 1-(5-Phospho-D-ribosyl)-ATP => Phosphoribosyl-AMP. 1-(5-Phospho-D-ribosyl)-ATP + H2O <=> Phosphoribosyl-AMP + Diphosphate (R04035, EC 3.6.1.31). Catalysed by phosphoribosyl-ATP pyrophosphohydrolase: A0U91_08335.
3. Phosphoribosyl-AMP => 5-(5-Phospho-D-ribosylaminoformimino)-1-(5-phosphoribosyl)-imidazole-4-carboxamide. Phosphoribosyl-AMP + H2O <=> 5-(5-Phospho-D-ribosylaminoformimino)-1-(5-phosphoribosyl)-imidazole-4-carboxamide (R04037, EC 3.5.4.19). Catalysed by phosphoribosyl-AMP cyclohydrolase: A0U91_01215, A0U91_13235.
4. 5-(5-Phospho-D-ribosylaminoformimino)-1-(5-phosphoribosyl)-imidazole-4-carboxamide => N-(5'-Phospho-D-1'-ribulosylformimino)-5-amino-1-(5''-phospho-D-ribosyl)-4-imidazolecarboxamide. Reaction R04640. No gene is listed for this step.
5. N-(5'-Phospho-D-1'-ribulosylformimino)-5-amino-1-(5''-phospho-D-ribosyl)-4-imidazolecarboxamide => D-erythro-1-(Imidazol-4-yl)glycerol 3-phosphate. N-(5'-Phospho-D-1'-ribulosylformimino)-5-amino-1-(5''-phospho-D-ribosyl)-4-imidazolecarboxamide + L-Glutamine <=> D-erythro-1-(Imidazol-4-yl)glycerol 3-phosphate + 1-(5'-Phosphoribosyl)-5-amino-4-imidazolecarboxamide + L-Glutamate (R04558, EC 4.3.2.10). Catalysed by imidazole glycerol-phosphate synthase subunit HisF: A0U91_08330.
6. D-erythro-1-(Imidazol-4-yl)glycerol 3-phosphate => 3-(Imidazol-4-yl)-2-oxopropyl phosphate. D-erythro-1-(Imidazol-4-yl)glycerol 3-phosphate <=> 3-(Imidazol-4-yl)-2-oxopropyl phosphate + H2O (R03457, EC 4.2.1.19). Catalysed by imidazoleglycerol-phosphate dehydratase: A0U91_08315.
7. 3-(Imidazol-4-yl)-2-oxopropyl phosphate => L-Histidinol phosphate. L-Histidinol phosphate + 2-Oxoglutarate <=> 3-(Imidazol-4-yl)-2-oxopropyl phosphate + L-Glutamate (R03243, EC 2.6.1.9). Catalysed by histidinol-phosphate aminotransferase: A0U91_05885, A0U91_07410, A0U91_10300.
8. L-Histidinol phosphate => L-Histidinol. L-Histidinol phosphate + H2O <=> L-Histidinol + Orthophosphate (R03013, EC 3.1.3.15). Catalysed by histidinol-phosphatase: A0U91_02180.
9. L-Histidinol => L-Histidinal. L-Histidinol + NAD+ <=> L-Histidinal + NADH + H+ (R03012, EC 1.1.1.23). Catalysed by histidinol dehydrogenase: A0U91_11975.
10. L-Histidinal => L-Histidine. L-Histidinal + H2O + NAD+ <=> L-Histidine + NADH + H+ (R01163, EC 1.1.1.23). Catalysed by histidinol dehydrogenase: A0U91_11975.

Methionine biosynthesis, aspartate => homoserine => methionine (module M00017, partly present)
1. L-Aspartate => 4-Phospho-L-aspartate. Reaction R00480 (A0U91_02515), as in step 1 of module M00016.
2. 4-Phospho-L-aspartate => L-Aspartate 4-semialdehyde. Reaction R02291 (A0U91_08590), as in step 2 of module M00016.
3. L-Aspartate 4-semialdehyde => L-Homoserine. L-Homoserine + NAD+ <=> L-Aspartate 4-semialdehyde + NADH + H+ (R01773, EC 1.1.1.3). Catalysed by homoserine dehydrogenase: A0U91_11865. Alternatively: L-Homoserine + NADP+ <=> L-Aspartate 4-semialdehyde + NADPH + H+ (R01775, EC 1.1.1.3). Catalysed by homoserine dehydrogenase: A0U91_11865.
4. L-Homoserine => O-Succinyl-L-homoserine. Reaction R01777. No gene is listed for this step.
5. O-Succinyl-L-homoserine => L-Cystathionine. Reaction R03260. No gene is listed for this step.
6. From the product of step 3: L-Homoserine => O-Phospho-L-homoserine. Reaction R01771. No gene is listed for this step.
7. O-Phospho-L-homoserine => L-Cystathionine. Reaction R13363. No gene is listed for this step.
8. L-Cystathionine => L-Homocysteine. L-Cystathionine + H2O <=> L-Homocysteine + Ammonia + Pyruvate (R01286, EC 4.4.1.13). Catalysed by cysteine-S-conjugate beta-lyase: A0U91_02165.
9. L-Homocysteine => L-Methionine. 5-Methyltetrahydrofolate + L-Homocysteine <=> Tetrahydrofolate + L-Methionine (R00946, EC 2.1.1.13). Catalysed by 5-methyltetrahydrofolate--homocysteine methyltransferase: A0U91_09615. Alternatively: 5-Methyltetrahydropteroyltri-L-glutamate + L-Homocysteine <=> Tetrahydropteroyltri-L-glutamate + L-Methionine (R04405, EC 2.1.1.14). Catalysed by 5-methyltetrahydropteroyltriglutamate--homocysteine methyltransferase: A0U91_10645.

Shikimate pathway, phosphoenolpyruvate + erythrose-4P => chorismate (module M00022, partly present)
1. Phosphoenolpyruvate + D-Erythrose 4-phosphate => 2-Dehydro-3-deoxy-D-arabino-heptonate 7-phosphate. Phosphoenolpyruvate + D-Erythrose 4-phosphate + H2O <=> 2-Dehydro-3-deoxy-D-arabino-heptonate 7-phosphate + Orthophosphate (R01826, EC 2.5.1.54). Catalysed by 3-deoxy-7-phosphoheptulonate synthase: A0U91_12475.
2. 2-Dehydro-3-deoxy-D-arabino-heptonate 7-phosphate => 3-Dehydroquinate. Reaction R03083. No gene is listed for this step.
3. 3-Dehydroquinate => 3-Dehydroshikimate. 3-Dehydroquinate <=> 3-Dehydroshikimate + H2O (R03084, EC 4.2.1.10). Catalysed by 3-dehydroquinate dehydratase II: A0U91_07610.
4. 3-Dehydroshikimate => Shikimate. Shikimate + NADP+ <=> 3-Dehydroshikimate + NADPH + H+ (R02413, EC 1.1.1.25). Catalysed by shikimate dehydrogenase: A0U91_03960.
5. Shikimate => Shikimate 3-phosphate. Reaction R02412. No gene is listed for this step.
6. Shikimate 3-phosphate => 5-O-(1-Carboxyvinyl)-3-phosphoshikimate. Phosphoenolpyruvate + Shikimate 3-phosphate <=> Orthophosphate + 5-O-(1-Carboxyvinyl)-3-phosphoshikimate (R03460, EC 2.5.1.19). Catalysed by 3-phosphoshikimate 1-carboxyvinyltransferase: A0U91_08745.
7. 5-O-(1-Carboxyvinyl)-3-phosphoshikimate => Chorismate. 5-O-(1-Carboxyvinyl)-3-phosphoshikimate <=> Chorismate + Orthophosphate (R01714, EC 4.2.3.5). Catalysed by chorismate synthase: A0U91_02385.

Tryptophan biosynthesis, chorismate => tryptophan (module M00023, partly present)
1. Chorismate => Anthranilate. Chorismate + Ammonia <=> Anthranilate + Pyruvate + H2O (R00985, EC 4.1.3.27). Catalysed by anthranilate synthase component II: A0U91_02015. Alternatively: Chorismate + L-Glutamine <=> Anthranilate + Pyruvate + L-Glutamate (R00986, EC 4.1.3.27). Catalysed by anthranilate synthase component II: A0U91_02015.
2. Anthranilate => N-(5-Phospho-D-ribosyl)anthranilate. Reaction R01073. No gene is listed for this step.
3. N-(5-Phospho-D-ribosyl)anthranilate <=> 1-(2-Carboxyphenylamino)-1-deoxy-D-ribulose 5-phosphate (R03509, EC 5.3.1.24). Catalysed by phosphoribosylanthranilate isomerase: A0U91_05560.
4. 1-(2-Carboxyphenylamino)-1-deoxy-D-ribulose 5-phosphate => Indoleglycerol phosphate. 1-(2-Carboxyphenylamino)-1-deoxy-D-ribulose 5-phosphate <=> Indoleglycerol phosphate + CO2 + H2O (R03508, EC 4.1.1.48). Catalysed by indole-3-glycerol phosphate synthase: A0U91_02025.
5. Indoleglycerol phosphate => L-Tryptophan. L-Serine + Indoleglycerol phosphate <=> L-Tryptophan + D-Glyceraldehyde 3-phosphate + H2O (R02722, EC 4.2.1.20). Catalysed by tryptophan synthase alpha chain: trpA (A0U91_06440); tryptophan synthase beta chain: A0U91_06445.

Glycolysis, core module involving three-carbon compounds (module M00002, partly present)
1. Glycerone phosphate <=> D-Glyceraldehyde 3-phosphate. D-Glyceraldehyde 3-phosphate <=> Glycerone phosphate (R01015, EC 5.3.1.1). Catalysed by triosephosphate isomerase (TIM): A0U91_02000.
2. D-Glyceraldehyde 3-phosphate <=> 3-Phospho-D-glyceroyl phosphate. D-Glyceraldehyde 3-phosphate + Orthophosphate + NAD+ <=> 3-Phospho-D-glyceroyl phosphate + NADH + H+ (R01061, EC 1.2.1.12). Catalysed by glyceraldehyde 3-phosphate dehydrogenase (phosphorylating): gapA (A0U91_08640).
3. 3-Phospho-D-glyceroyl phosphate <=> 3-Phospho-D-glycerate. ATP + 3-Phospho-D-glycerate <=> ADP + 3-Phospho-D-glyceroyl phosphate (R01512, EC 2.7.2.3). Catalysed by phosphoglycerate kinase: pgk (A0U91_08635).
4. 3-Phospho-D-glycerate <=> 2-Phospho-D-glycerate. 2-Phospho-D-glycerate <=> 3-Phospho-D-glycerate (R01518, EC 5.4.2.11, 5.4.2.12). Catalysed by 2,3-bisphosphoglycerate-independent phosphoglycerate mutase: A0U91_03325; 2,3-bisphosphoglycerate-dependent phosphoglycerate mutase: A0U91_04070.
5. 2-Phospho-D-glycerate <=> Phosphoenolpyruvate. Reaction R00658. No gene is listed for this step.
6. Phosphoenolpyruvate => Pyruvate. ATP + Pyruvate <=> ADP + Phosphoenolpyruvate (R00200, EC 2.7.1.40). Catalysed by pyruvate kinase: A0U91_05295.

Pentose phosphate pathway, non-oxidative phase, fructose-6P => ribose-5P (module M00007, partly present)
1. D-Fructose 6-phosphate + D-Glyceraldehyde 3-phosphate <=> D-Erythrose 4-phosphate + D-Xylulose 5-phosphate (R01067, EC 2.2.1.1). Catalysed by transketolase: A0U91_08645, A0U91_10285.
2. D-Erythrose 4-phosphate + D-Fructose 6-phosphate <=> Sedoheptulose 7-phosphate + D-Glyceraldehyde 3-phosphate. Sedoheptulose 7-phosphate + D-Glyceraldehyde 3-phosphate <=> D-Erythrose 4-phosphate + D-Fructose 6-phosphate (R08575, EC 2.2.1.2). Catalysed by transaldolase / glucose-6-phosphate isomerase: A0U91_10280.
3. Sedoheptulose 7-phosphate + D-Glyceraldehyde 3-phosphate <=> D-Ribose 5-phosphate + D-Xylulose 5-phosphate (R01641, EC 2.2.1.1). Catalysed by transketolase: A0U91_08645, A0U91_10285.
4. D-Xylulose 5-phosphate <=> D-Ribulose 5-phosphate. D-Ribulose 5-phosphate <=> D-Xylulose 5-phosphate (R01529, EC 5.1.3.1). Catalysed by ribulose-phosphate 3-epimerase: A0U91_03930.
5. D-Ribulose 5-phosphate <=> D-Ribose 5-phosphate. Reaction R01056. No gene is listed for this step.

Phenylalanine biosynthesis, chorismate => phenylpyruvate => phenylalanine (module M00024, partly present)
1. Chorismate <=> Prephenate (R01715, EC 5.4.99.5). Catalysed by chorismate mutase: A0U91_02830.
2. Prephenate => Phenylpyruvate. Prephenate <=> Phenylpyruvate + H2O + CO2 (R01373, EC 4.2.1.51). Catalysed by prephenate dehydratase: A0U91_02195.
3. Phenylpyruvate => L-Phenylalanine. L-Phenylalanine + 2-Oxoglutarate <=> Phenylpyruvate + L-Glutamate (R00694, EC 2.6.1.1, 2.6.1.9). Catalysed by aspartate aminotransferase: A0U91_12220, A0U91_12225; histidinol-phosphate aminotransferase: A0U91_05885, A0U91_07410, A0U91_10300.

Further reactions
- L-Threonine => 2-Oxobutanoate. L-Threonine <=> 2-Oxobutanoate + Ammonia (R00996, EC 4.3.1.19). Catalysed by threonine dehydratase: A0U91_03320.
- L-Methionine => S-Adenosyl-L-methionine. Orthophosphate + Diphosphate + S-Adenosyl-L-methionine <=> ATP + L-Methionine + H2O (R00177, EC 2.5.1.6). Catalysed by S-adenosylmethionine synthetase: A0U91_06535.
- L-Arginine => L-Ornithine + Urea. L-Arginine + H2O <=> L-Ornithine + Urea (R00551, EC 3.5.3.1). Catalysed by arginase: A0U91_10660, A0U91_13175.
- O-Phospho-L-homoserine => L-Threonine. O-Phospho-L-homoserine + H2O <=> L-Threonine + Orthophosphate (R01466, EC 4.2.3.1). Catalysed by threonine synthase: A0U91_13555.
- D-Fructose 1,6-bisphosphate <=> D-Glyceraldehyde 3-phosphate. D-Fructose 1,6-bisphosphate <=> Glycerone phosphate + D-Glyceraldehyde 3-phosphate (R01068, EC 4.1.2.13). Catalysed by fructose-bisphosphate aldolase, class I: A0U91_06665.
- (R)-2-Methylmalate => 2-Methylmaleate. (R)-2-Methylmalate <=> 2-Methylmaleate + H2O (R03896, EC 4.2.1.35). Catalysed by 3-isopropylmalate/(R)-2-methylmalate dehydratase small subunit: A0U91_13370.
- 2-Methylmaleate => D-erythro-3-Methylmalate. 2-Methylmaleate + H2O <=> D-erythro-3-Methylmalate (R03898, EC 4.2.1.35). Catalysed by 3-isopropylmalate/(R)-2-methylmalate dehydratase small subunit: A0U91_13370.
- D-erythro-3-Methylmalate => 2-Oxobutanoate. 2-Oxobutanoate + CO2 + NADH + H+ <=> D-erythro-3-Methylmalate + NAD+ (R00994, EC 1.1.1.85). Catalysed by 3-isopropylmalate dehydrogenase: A0U91_13375.
- Prephenate => 3-(4-Hydroxyphenyl)pyruvate. Prephenate + NAD+ <=> 3-(4-Hydroxyphenyl)pyruvate + CO2 + NADH + H+ (R01728, EC 1.3.1.12). Catalysed by cyclohexadieny/prephenate dehydrogenase: A0U91_06940.
- 3-(4-Hydroxyphenyl)pyruvate => L-Tyrosine. L-Tyrosine + 2-Oxoglutarate <=> 3-(4-Hydroxyphenyl)pyruvate + L-Glutamate (R00734, EC 2.6.1.1, 2.6.1.9). Catalysed by aspartate aminotransferase: A0U91_12220, A0U91_12225; histidinol-phosphate aminotransferase: A0U91_05885, A0U91_07410, A0U91_10300.
- L-Arogenate => L-Tyrosine. L-Arogenate + NAD+ <=> L-Tyrosine + CO2 + NADH + H+ (R00732, EC 1.3.1.43). Catalysed by cyclohexadieny/prephenate dehydrogenase: A0U91_06940.
- L-Arogenate => L-Phenylalanine. L-Arogenate <=> L-Phenylalanine + H2O + CO2 (R00691, EC 4.2.1.51). Catalysed by prephenate dehydratase: A0U91_02195.
- D-Ribose 5-phosphate => 5-Phospho-alpha-D-ribose 1-diphosphate. ATP + D-Ribose 5-phosphate <=> AMP + 5-Phospho-alpha-D-ribose 1-diphosphate (R01049, EC 2.7.6.1). Catalysed by ribose-phosphate pyrophosphokinase: A0U91_05940.
- 3-Methyl-2-oxobutanoic acid => alpha-Isopropylmalate. alpha-Isopropylmalate + CoA <=> Acetyl-CoA + 3-Methyl-2-oxobutanoic acid + H2O (R01213, EC 2.3.3.13). Catalysed by 2-isopropylmalate synthase: A0U91_08875.
- alpha-Isopropylmalate => (2R,3S)-3-Isopropylmalate. (2R,3S)-3-Isopropylmalate <=> alpha-Isopropylmalate (R10170, EC 4.2.1.33). Catalysed by 3-isopropylmalate/(R)-2-methylmalate dehydratase small subunit: A0U91_13370.
- (2R,3S)-3-Isopropylmalate => 4-Methyl-2-oxopentanoate. (2R,3S)-3-Isopropylmalate + NAD+ <=> 4-Methyl-2-oxopentanoate + CO2 + NADH + H+ (R10052, EC 1.1.1.85). Catalysed by 3-isopropylmalate dehydrogenase: A0U91_13375.
- L-Aspartate <=> Oxaloacetate. L-Aspartate + 2-Oxoglutarate <=> Oxaloacetate + L-Glutamate (R00355, EC 2.6.1.1). Catalysed by aspartate aminotransferase: A0U91_12220, A0U91_12225.
- L-Aspartate => L-Alanine. L-Aspartate <=> L-Alanine + CO2 (R00397, EC 4.1.1.12). Catalysed by aspartate 4-decarboxylase: A0U91_10830.
- L-Aspartate => L-Asparagine. ATP + L-Aspartate + L-Glutamine + H2O <=> AMP + Diphosphate + L-Asparagine + L-Glutamate (R00578, EC 6.3.5.4). Catalysed by asparagine synthase (glutamine-hydrolysing): A0U91_13245.
- L-Glutamate => L-Glutamine. ATP + L-Glutamate + Ammonia <=> ADP + Orthophosphate + L-Glutamine (R00253, EC 6.3.1.2). Catalysed by glutamine synthetase: glnA (A0U91_05080).
- L-Glutamine => L-Glutamate. 2 L-Glutamate + NADP+ <=> L-Glutamine + 2-Oxoglutarate + NADPH + H+ (R00114, EC 1.4.1.13). Catalysed by glutamate synthase (NADPH) large chain: A0U91_12050; glutamate synthase (NADPH) small chain: A0U91_12045.
- L-Threonine <=> Glycine. L-Threonine <=> Glycine + Acetaldehyde (R00751, EC 4.1.2.48). Catalysed by threonine aldolase: A0U91_06215.
- Glycine <=> L-Serine. 5,10-Methylenetetrahydrofolate + Glycine + H2O <=> Tetrahydrofolate + L-Serine (R00945, EC 2.1.2.1). Catalysed by glycine hydroxymethyltransferase: glyA (A0U91_12380).
- L-Serine => Pyruvate. L-Serine <=> Pyruvate + Ammonia (R00220, EC 4.3.1.19). Catalysed by threonine dehydratase: A0U91_03320.
- (S)-1-Pyrroline-5-carboxylate => L-Proline. L-Proline + NAD+ <=> (S)-1-Pyrroline-5-carboxylate + NADH + H+ (R01248, EC 1.5.1.2). Catalysed by pyrroline-5-carboxylate reductase: A0U91_08260.
- O-Phospho-L-serine => L-Cysteine. O-Phospho-L-serine + Hydrogen sulfide <=> L-Cysteine + Orthophosphate (R07274, EC 2.5.1.47). Catalysed by cysteine synthase: A0U91_04345, A0U91_10450.
- L-Histidinol => L-Histidine. L-Histidinol + 2 NAD+ + H2O <=> L-Histidine + 2 NADH + 2 H+ (R01158, EC 1.1.1.23). Catalysed by histidinol dehydrogenase: A0U91_11975.
- L-Leucine <=> 4-Methyl-2-oxopentanoate. L-Leucine + 2-Oxoglutarate <=> 4-Methyl-2-oxopentanoate + L-Glutamate (R01090, EC 2.6.1.42). Catalysed by branched-chain amino acid aminotransferase: A0U91_11800, A0U91_12325.

Modules complete in this genome
- Valine/isoleucine biosynthesis, pyruvate => valine / 2-oxobutanoate => isoleucine (M00019)
- Serine biosynthesis, glycerate-3P => serine (M00020)
- Cysteine biosynthesis, serine => cysteine (M00021)
- Ornithine biosynthesis, glutamate => ornithine (M00028)
- Citrate cycle, first carbon oxidation, oxaloacetate => 2-oxoglutarate (M00010)
- PRPP biosynthesis, ribose-5P => PRPP (M00005)
- Proline biosynthesis, glutamate => proline (M00015)
- Isoleucine biosynthesis, threonine => 2-oxobutanoate => isoleucine (M00570)
- Arginine biosynthesis, ornithine => arginine (M00844)
